Neotibicen_iNA533 (na423/Hemipteran.models): Transport
Organism: an organism or community that the file does not name
165 reactions.
The model file names no subsystems; reactions are grouped by the subsystem or pathway that their identifiers have in BiGG, VMH, KEGG or MetaCyc, so a group may be only a fragment of its pathway.

1. ATP synthase (four protons for one ATP) (SUL_ATPS4rpp)
   ADP [sulcia] + Phosphate [sulcia] + 4 H+ [neotibicen] <-> 3 H+ [sulcia] + H2O [sulcia] + ATP [sulcia]

2. cytochrome c oxidase cbb3 (complex IV) (SUL_CYTCBB3_4pp)
   8 H+ [sulcia] + 4 Ferrocytochrome c [sulcia] + O2 [sulcia] -> 2 H2O [sulcia] + 4 H+ [neotibicen] + 4 Ferricytochrome c [sulcia]

3. oxygen transport via diffusion (SUL_O2tex)
   O2 [neotibicen] <-> O2 [sulcia]

4. ammonia transport via diffusion (SUL_NH4tex)
   Ammonium [neotibicen] <-> Ammonium [sulcia]

5. H2O transport via diffusion (SUL_H2Otex)
   H2O [sulcia] <-> H2O [neotibicen]

6. CO2 transport via diffusion (SUL_CO2tex)
   CO2 [sulcia] <-> CO2 [neotibicen]

7. iron (II) transport via diffusion (SUL_FE2tex)
   Fe2+ [sulcia] <-> Fe2+ [neotibicen]

8. iron (II) transport via diffusion (NEO_FE2tex)
   Fe2+ [extracellular] <-> Fe2+ [neotibicen]

9. phosphate transport via diffusion (SUL_Pitex)
   Phosphate [sulcia] <-> Phosphate [neotibicen]

10. Import L-Alanine (SUL_UP_ALA-L)
   L-Alanine [neotibicen] -> L-Alanine [sulcia]

11. Import L-Asparagine (SUL_UP_ASN-L)
   L-Asparagine [neotibicen] -> L-Asparagine [sulcia]

12. Import L-Cysteine (SUL_UP_CYS-L)
   L-Cysteine [neotibicen] -> L-Cysteine [sulcia]

13. Import L-Glutamate (SUL_UP_GLU-L)
   L-Glutamate [neotibicen] -> L-Glutamate [sulcia]

14. Import L-Glutamine (SUL_UP_GLN-L)
   L-Glutamine [neotibicen] -> L-Glutamine [sulcia]

15. Import Glycine (SUL_UP_GLY)
   Glycine [neotibicen] -> Glycine [sulcia]

16. Import L-Proline (SUL_UP_PRO-L)
   L-Proline [neotibicen] -> L-Proline [sulcia]

17. Import L-Serine (SUL_UP_SER-L)
   L-Serine [neotibicen] -> L-Serine [sulcia]

18. Import L-Tyrosine (SUL_UP_TYR-L)
   L-Tyrosine [neotibicen] -> L-Tyrosine [sulcia]

19. Import S-Adenosyl-L-methionine (SUL_UP_AMET)
   S-Adenosyl-L-methionine [neotibicen] -> S-Adenosyl-L-methionine [sulcia]

20. Import 2-Oxobutanoate (SUL_UP_2OBUT)
   2-Oxobutanoate [neotibicen] -> 2-Oxobutanoate [sulcia]

21. Import dATP (SUL_UP_DATP)
   dATP [neotibicen] -> dATP [sulcia]

22. Import dCTP (SUL_UP_DCTP)
   dCTP [neotibicen] -> dCTP [sulcia]

23. Import dGTP (SUL_UP_DGTP)
   dGTP [neotibicen] -> dGTP [sulcia]

24. Import dTTP (SUL_UP_DTTP)
   dTTP [neotibicen] -> dTTP [sulcia]

25. Import CTP (SUL_UP_CTP)
   CTP [neotibicen] -> CTP [sulcia]

26. Import GTP (SUL_UP_GTP)
   GTP [neotibicen] -> GTP [sulcia]

27. Import UTP (SUL_UP_UTP)
   UTP [neotibicen] -> UTP [sulcia]

28. Import ADP (SUL_UP_ADP)
   ADP [neotibicen] -> ADP [sulcia]

29. Import Fructose 6-phosphate (SUL_UP_F6P)
   D-Fructose 6-phosphate [neotibicen] -> D-Fructose 6-phosphate [sulcia]

30. Import Oxaloacetate (SUL_UP_OAA)
   Oxaloacetate [neotibicen] -> Oxaloacetate [sulcia]

31. Import Phosphoenolpyruvate (SUL_UP_PEP)
   Phosphoenolpyruvate [neotibicen] -> Phosphoenolpyruvate [sulcia]

32. Import L-Malate (SUL_UP_MAL-L)
   L-Malate [neotibicen] -> L-Malate [sulcia]

33. Import Bicarbonate (SUL_UP_HCO3)
   Bicarbonate [neotibicen] -> Bicarbonate [sulcia]

34. Import Octanoyl-ACP (SUL_UP_OCACP)
   Octanoyl-ACP (n-C8:0ACP) [neotibicen] -> Octanoyl-ACP (n-C8:0ACP) [sulcia]

35. Import Flavin adenine dinucleotide reduced (SUL_UP_FADH2)
   FADH2 [neotibicen] -> FADH2 [sulcia]

36. Import Nicotinamide adenine dinucleotide (SUL_UP_NAD)
   NAD+ [neotibicen] -> NAD+ [sulcia]

37. Import Nicotinamide adenine dinucleotide phosphate (SUL_UP_NADP)
   NADP+ [neotibicen] -> NADP+ [sulcia]

38. Import Coenzyme A (SUL_UP_COA)
   CoA [neotibicen] -> CoA [sulcia]

39. Export L-Arginine (SUL_EF_ARG-L)
   L-Arginine [sulcia] -> L-Arginine [neotibicen]

40. Import L-Arginine (HODG_UP_ARG-L)
   L-Arginine [neotibicen] -> L-Arginine [hodgkinia]

41. Export L-Arginine (NEO_EF_ARG-L)
   L-Arginine [neotibicen] -> L-Arginine [extracellular]

42. Export L-Isoleucine (SUL_EF_ILE-L)
   L-Isoleucine [sulcia] -> L-Isoleucine [neotibicen]

43. Import L-Isoleucine (HODG_UP_ILE-L)
   L-Isoleucine [neotibicen] -> L-Isoleucine [hodgkinia]

44. Export L-Isoleucine (NEO_EF_ILE-L)
   L-Isoleucine [neotibicen] -> L-Isoleucine [extracellular]

45. Export L-Leucine (SUL_EF_LEU-L)
   L-Leucine [sulcia] -> L-Leucine [neotibicen]

46. Import L-Leucine (HODG_UP_LEU-L)
   L-Leucine [neotibicen] -> L-Leucine [hodgkinia]

47. Export L-Leucine (NEO_EF_LEU-L)
   L-Leucine [neotibicen] -> L-Leucine [extracellular]

48. Export L-Lysine (SUL_EF_LYS-L)
   L-Lysine [sulcia] -> L-Lysine [neotibicen]

49. Import L-Lysine (HODG_UP_LYS-L)
   L-Lysine [neotibicen] -> L-Lysine [hodgkinia]

50. Export L-Lysine (NEO_EF_LYS-L)
   L-Lysine [neotibicen] -> L-Lysine [extracellular]

51. Export L-Phenylalanine (SUL_EF_PHE-L)
   L-Phenylalanine [sulcia] -> L-Phenylalanine [neotibicen]

52. Import L-Phenylalanine (HODG_UP_PHE-L)
   L-Phenylalanine [neotibicen] -> L-Phenylalanine [hodgkinia]

53. Export L-Phenylalanine (NEO_EF_PHE-L)
   L-Phenylalanine [neotibicen] -> L-Phenylalanine [extracellular]

54. Export L-Threonine (SUL_EF_THR-L)
   L-Threonine [sulcia] -> L-Threonine [neotibicen]

55. Import L-Threonine (HODG_UP_THR-L)
   L-Threonine [neotibicen] -> L-Threonine [hodgkinia]

56. Export L-Threonine (NEO_EF_THR-L)
   L-Threonine [neotibicen] -> L-Threonine [extracellular]

57. Export L-Tryptophan (SUL_EF_TRP-L)
   L-Tryptophan [sulcia] -> L-Tryptophan [neotibicen]

58. Import L-Tryptophan (HODG_UP_TRP-L)
   L-Tryptophan [neotibicen] -> L-Tryptophan [hodgkinia]

59. Export L-Tryptophan (NEO_EF_TRP-L)
   L-Tryptophan [neotibicen] -> L-Tryptophan [extracellular]

60. Export L-Valine (SUL_EF_VAL-L)
   L-Valine [sulcia] -> L-Valine [neotibicen]

61. Import L-Valine (HODG_UP_VAL-L)
   L-Valine [neotibicen] -> L-Valine [hodgkinia]

62. Export L-Valine (NEO_EF_VAL-L)
   L-Valine [neotibicen] -> L-Valine [extracellular]

63. Export Succinate (SUL_EF_SUCC)
   Succinate [sulcia] -> Succinate [neotibicen]

64. Export D-Xylulose 5-phosphate (SUL_EF_XU5P-D)
   D-Xylulose 5-phosphate [sulcia] -> D-Xylulose 5-phosphate [neotibicen]

65. Export Fumarate (SUL_EF_FUM)
   Fumarate [sulcia] -> Fumarate [neotibicen]

66. Export 3-Phospho-D-glyceroyl phosphate (SUL_EF_13DPG)
   3-Phospho-D-glyceroyl phosphate [sulcia] -> 3-Phospho-D-glyceroyl phosphate [neotibicen]

67. Export Dihydroxyacetone phosphate (SUL_EF_DHAP)
   Dihydroxyacetone phosphate [sulcia] -> Dihydroxyacetone phosphate [neotibicen]

68. Export Acetate (SUL_EF_AC)
   Acetate [sulcia] -> Acetate [neotibicen]

69. Export Acetate (NEO_EF_AC)
   Acetate [neotibicen] -> Acetate [extracellular]

70. Export FAD (SUL_EF_FAD)
   FAD [sulcia] -> FAD [neotibicen]

71. Export AMP (SUL_EF_AMP)
   AMP [sulcia] -> AMP [neotibicen]

72. Export 5'-Deoxyadenosine (SUL_EF_DAD-5)
   5-Deoxyadenosine [sulcia] -> 5-Deoxyadenosine [neotibicen]

73. Export  5'-Deoxyadenosine (NEO_EF_DAD-5)
   5-Deoxyadenosine [neotibicen] -> 5-Deoxyadenosine [extracellular]

74. Export PPI (SUL_EF_PPI)
   Diphosphate [sulcia] -> Diphosphate [neotibicen]

75. oxygen transport via diffusion (HODG_O2tex)
   O2 [neotibicen] <-> O2 [hodgkinia]

76. ammonia transport via diffusion (HODG_NH4tex)
   Ammonium [neotibicen] <-> Ammonium [hodgkinia]

77. H2O transport via diffusion (HODG_H2Otex)
   H2O [neotibicen] <-> H2O [hodgkinia]

78. proton transport via diffusion (HODG_Htpp)
   H+ [hodgkinia] <-> H+ [neotibicen]

79. CO2 transport via diffusion (HODG_CO2tcy)
   CO2 [hodgkinia] <-> CO2 [neotibicen]

80. Import L-Alanine (HODG_UP_ALA-L)
   L-Alanine [neotibicen] -> L-Alanine [hodgkinia]

81. Import L-Asparagine (HODG_UP_ASN-L)
   L-Asparagine [neotibicen] -> L-Asparagine [hodgkinia]

82. Import L-Aspartate (HODG_UP_ASP-L)
   L-Aspartate [neotibicen] -> L-Aspartate [hodgkinia]

83. Import L-Glutamine (HODG_UP_GLN-L)
   L-Glutamine [neotibicen] -> L-Glutamine [hodgkinia]

84. Import L-Glutamate (HODG_UP_GLU-L)
   L-Glutamate [neotibicen] -> L-Glutamate [hodgkinia]

85. Import Glycine (HODG_UP_GLY)
   Glycine [neotibicen] -> Glycine [hodgkinia]

86. Import L-Proline (HODG_UP_PRO-L)
   L-Proline [neotibicen] -> L-Proline [hodgkinia]

87. Import L-Serine (HODG_UP_SER-L)
   L-Serine [neotibicen] -> L-Serine [hodgkinia]

88. Import L-Tyrosine (HODG_UP_TYR-L)
   L-Tyrosine [neotibicen] -> L-Tyrosine [hodgkinia]

89. Import S-Adenosyl-L-methionine (HODG_UP_AMET)
   S-Adenosyl-L-methionine [neotibicen] -> S-Adenosyl-L-methionine [hodgkinia]

90. Import dATP (HODG_UP_DATP)
   dATP [neotibicen] -> dATP [hodgkinia]

91. Import dCTP (HODG_UP_DCTP)
   dCTP [neotibicen] -> dCTP [hodgkinia]

92. Import dGTP (HODG_UP_DGTP)
   dGTP [neotibicen] -> dGTP [hodgkinia]

93. Import dTTP (HODG_UP_DTTP)
   dTTP [neotibicen] -> dTTP [hodgkinia]

94. Import CTP (HODG_UP_CTP)
   CTP [neotibicen] -> CTP [hodgkinia]

95. Import GTP (HODG_UP_GTP)
   GTP [neotibicen] -> GTP [hodgkinia]

96. Import UTP (HODG_UP_UTP)
   UTP [neotibicen] -> UTP [hodgkinia]

97. Import Acetyl-CoA (HODG_UP_ACCOA)
   Acetyl-CoA [neotibicen] -> Acetyl-CoA [hodgkinia]

98. Import alpha-D-Ribose 5-phosphate (HODG_UP_R5P)
   alpha-D-Ribose 5-phosphate [neotibicen] -> alpha-D-Ribose 5-phosphate [hodgkinia]

99. Import D-Ribulose 5-phosphate (HODG_UP_RU5P-D)
   D-Ribulose 5-phosphate [neotibicen] -> D-Ribulose 5-phosphate [hodgkinia]

100. Import 5,10-Methylenetetrahydrofolate (HODG_UP_MLTHF)
   5,10-Methylenetetrahydrofolate [neotibicen] -> 5,10-Methylenetetrahydrofolate [hodgkinia]

101. Import Reduced FMN (HODG_UP_FMNH2)
   Reduced FMN [neotibicen] -> Reduced FMN [hodgkinia]

102. Import NADH (HODG_UP_NADH)
   NADH [neotibicen] -> NADH [hodgkinia]

103. Import NADPH (HODG_UP_NADPH)
   NADPH [neotibicen] -> NADPH [hodgkinia]

104. Import Hydroxymethylbilane (HODG_UP_HMBIL)
   Hydroxymethylbilane [neotibicen] -> Hydroxymethylbilane [hodgkinia]

105. Import 3'-Phosphoadenylyl sulfate (HODG_UP_PAPS)
   3-Phosphoadenylyl sulfate [neotibicen] -> 3-Phosphoadenylyl sulfate [hodgkinia]

106. Import oxidized thioredoxin (HODG_UP_TRDOX)
   Oxidized thioredoxin [hodgkinia] -> Oxidized thioredoxin [neotibicen]

107. Export L-Histidine (HODG_EF_HIS-L)
   L-Histidine [hodgkinia] -> L-Histidine [neotibicen]

108. Import Histidine (SUL_UP_HIS-L)
   L-Histidine [neotibicen] -> L-Histidine [sulcia]

109. Export L-Histidine (NEO_EF_HIS-L)
   L-Histidine [neotibicen] -> L-Histidine [extracellular]

110. Export L-Methionine (HODG_EF_MET-L)
   L-Methionine [hodgkinia] -> L-Methionine [neotibicen]

111. Import Methionine (SUL_UP_MET-L)
   L-Methionine [neotibicen] -> L-Methionine [sulcia]

112. Export L-Methioniine (NEO_EF_MET-L)
   L-Methionine [neotibicen] -> L-Methionine [extracellular]

113. Export Reduced FMN (HODG_EF_FMN)
   FMN [hodgkinia] -> FMN [neotibicen]

114. Export Nicotinate (HODG_EF_NAC)
   Nicotinate [hodgkinia] -> Nicotinate [neotibicen]

115. Export 5,6,7,8-Tetrahydrofolate (HODG_EF_THF)
   5,6,7,8-Tetrahydrofolate [hodgkinia] -> 5,6,7,8-Tetrahydrofolate [neotibicen]

116. Export Coenzyme A (HODG_EF_COA)
   CoA [hodgkinia] -> CoA [neotibicen]

117. Export NADP (HODG_EF_NADP)
   NADP+ [hodgkinia] -> NADP+ [neotibicen]

118. Export Riboflavin (HODG_EF_RIBFLV)
   Riboflavin [hodgkinia] -> Riboflavin [neotibicen]

119. Export D-Erythrose 4-phosphate (HODG_EF_E4P)
   D-Erythrose 4-phosphate [hodgkinia] -> D-Erythrose 4-phosphate [neotibicen]

120. Export Pyruvate (HODG_EF_PYR)
   Pyruvate [hodgkinia] -> Pyruvate [neotibicen]

121. Export 2-Oxoglutarate (HODG_EF_AKG)
   2-Oxoglutarate [hodgkinia] -> 2-Oxoglutarate [neotibicen]

122. Export AMP (HODG_EF_AMP)
   AMP [hodgkinia] -> AMP [neotibicen]

123. Export GMP (HODG_EF_GMP)
   GMP [hodgkinia] -> GMP [neotibicen]

124. Export Adenosine 3',5'-bisphosphate (HODG_EF_PAP)
   Adenosine 3,5-bisphosphate [hodgkinia] -> Adenosine 3,5-bisphosphate [neotibicen]

125. Export Acetate (HODG_EF_AC)
   Acetate [hodgkinia] -> Acetate [neotibicen]

126. Export Formate (HODG_EF_FOR)
   Formate [hodgkinia] -> Formate [neotibicen]

127. Export Formate (NEO_EF_FOR)
   Formate [neotibicen] -> Formate [extracellular]

128. Export 5-Amino-1-(5-Phospho-D-ribosyl)imidazole-4-carboxamide (HODG_EF_AICAR)
   5-Amino-1-(5-Phospho-D-ribosyl)imidazole-4-carboxamide [hodgkinia] -> 5-Amino-1-(5-Phospho-D-ribosyl)imidazole-4-carboxamide [neotibicen]

129. Export S-Adenosyl-L-homocysteine (HODG_EF_AHCYS)
   S-Adenosyl-L-homocysteine [hodgkinia] -> S-Adenosyl-L-homocysteine [neotibicen]

130. ATP synthase Complex V (NEO_ATPS4m)
   Phosphate [neotibicen] + ADP [neotibicen] + 4 H+ [extracellular] <-> 3 H+ [neotibicen] + H2O [neotibicen] + ATP [neotibicen]

131. CO2 transport via diffusion (NEO_CO2ex)
   CO2 [neotibicen] <-> CO2 [extracellular]

132. phosphate transport via diffusion (NEO_Pitex)
   Phosphate [extracellular] <-> Phosphate [neotibicen]

133. h2o transport via diffusion (NEO_H2Otex)
   H2O [extracellular] <-> H2O [neotibicen]

134. oxygen transport via diffusion (NEO_O2tex)
   O2 [extracellular] <-> O2 [neotibicen]

135. Import ammonia (NEO_UP_NH4)
   Ammonium [extracellular] -> Ammonium [neotibicen]

136. Import Sulfate (NEO_UP_SO4)
   Sulfate [extracellular] -> Sulfate [neotibicen]

137. Import L-Cystathionine (NEO_UP_CYST-L)
   L-Cysteine [extracellular] -> L-Cystathionine [neotibicen]

138. Import L-Cystathionine (HODG_UP_CYST-L)
   L-Cystathionine [neotibicen] -> L-Cystathionine [hodgkinia]

139. Import Glucose (NEO_UP_GLC-D)
   D-Glucose [extracellular] -> D-Glucose [neotibicen]

140. Import Nicotinate D-ribonucleotide (NEO_UP_NICRNT)
   Nicotinate D-ribonucleotide [extracellular] -> Nicotinate D-ribonucleotide [neotibicen]

141. Import Nicotinate D-ribonucleotide (HODG_UP_NICRNT)
   Nicotinate D-ribonucleotide [neotibicen] -> Nicotinate D-ribonucleotide [hodgkinia]

142. Import Thiamine diphosphate (NEO_UP_THMPP)
   Thiamine diphosphate [extracellular] -> Thiamine diphosphate [neotibicen]

143. Import Thiamine diphosphate (SUL_UP_THMPP)
   Thiamine diphosphate [neotibicen] -> Thiamine diphosphate [sulcia]

144. Import  Dihydropteroate (NEO_UP_DHPT)
   Dihydropteroate [extracellular] -> Dihydropteroate [neotibicen]

145. Import Pyridoxine 5-phosphate (NEO_UP_PDX5P)
   Pyridoxine 5-phosphate [extracellular] -> Pyridoxine 5-phosphate [neotibicen]

146. Import (R)-Pantothenate (NEO_UP_PNTO-R)
   (R)-Pantothenate [extracellular] -> (R)-Pantothenate [neotibicen]

147. Import Co2+ (NEO_UP_COBALT2)
   Co2+ [extracellular] -> Co2+ [neotibicen]

148. Import Co2+ (HODG_UP_COBALT2)
   Co2+ [neotibicen] -> Co2+ [hodgkinia]

149. Export 5'-deoxyribose (NEO_EF_5DRIB)
   5-deoxyribose [neotibicen] -> 5-deoxyribose [extracellular]

150. Export Glycolaldehyde (NEO_EF_GCALD)
   Glycolaldehyde [neotibicen] -> Glycolaldehyde [extracellular]

151. Export S-Adenosyl-4-methylthio-2-oxobutanoate (NEO_EF_AMOB)
   S-Adenosyl-4-methylthio-2-oxobutanoate [neotibicen] -> S-Adenosyl-4-methylthio-2-oxobutanoate [extracellular]

152. Export Methanol (NEO_EF_MEOH)
   Methanol [neotibicen] -> Methanol [extracellular]

153. Export Inorganic triphosphate (NEO_EF_PPPI)
   Inorganic triphosphate [neotibicen] -> Inorganic triphosphate [extracellular]

154. Export L-Alanine (NEO_EF_ALA-L)
   L-Alanine [neotibicen] -> L-Alanine [extracellular]

155. Export L-Asparagine (NEO_EF_ASN-L)
   L-Asparagine [neotibicen] -> L-Asparagine [extracellular]

156. Export L-Aspartate (NEO_EF_ASP-L)
   L-Aspartate [neotibicen] -> L-Aspartate [extracellular]

157. Export L-Cysteine (NEO_EF_CYS-L)
   L-Cysteine [neotibicen] -> L-Cysteine [extracellular]

158. Export L-Glutamate (NEO_EF_GLU-L)
   L-Glutamate [neotibicen] -> L-Glutamate [extracellular]

159. Export L-Glutamine (NEO_EF_GLN-L)
   L-Glutamine [neotibicen] -> L-Glutamine [extracellular]

160. Export L-Glycine (NEO_EF_GLY)
   Glycine [neotibicen] -> Glycine [extracellular]

161. Export L-Proline (NEO_EF_PRO-L)
   L-Proline [neotibicen] -> L-Proline [extracellular]

162. Export L-Serine (NEO_EF_SER-L)
   L-Serine [neotibicen] -> L-Serine [extracellular]

163. Export L-Tyrosine (NEO_EF_TYR-L)
   L-Tyrosine [neotibicen] -> L-Tyrosine [extracellular]

164. cytochrome c oxidase Complex IV (NEO_CYOO6m)
   8 H+ [neotibicen] + O2 [neotibicen] + 4 Ferrocytochrome c [neotibicen] -> 2 H2O [neotibicen] + 4 H+ [extracellular] + 4 Ferricytochrome c [neotibicen]

165. ubiquinol-cytochrome c oxidoreductase Complex III (NEO_CYOR(q9)m)
   2 H+ [neotibicen] + Ubiquinol-9 [neotibicen] + 2 Ferricytochrome c [neotibicen] -> Ubiquinone-9 [neotibicen] + 4 H+ [extracellular] + 2 Ferrocytochrome c [neotibicen]